# Fatty acid metabolism - Bombiscardovia apis
KEGG pathway bapk01212
Organism: Bombiscardovia apis (Prokaryotes > Bacteria > Actinomycetota > Bombiscardovia)
Genes are placed on KEGG's reference pathway by orthology. The organism may not use every step.
Only part of this genome's gene assignments is listed here.
Class: Pathway map

## Fatty acid biosynthesis, elongation (module M00083, complete in this genome)
Step 1: Acetyl-[acyl-carrier protein] + Malonyl-[acyl-carrier protein] => Acetoacetyl-[acp]. Acetyl-[acyl-carrier protein] + Malonyl-[acyl-carrier protein] <=> Acetoacetyl-[acp] + CO2 + Acyl-carrier protein (R04355, EC 2.3.1.-). Catalysed by fatty acid synthase, bacteria type: fas (KIMH_13920).
Step 2: Acetoacetyl-[acp] => (3R)-3-Hydroxybutanoyl-[acyl-carrier protein]. (3R)-3-Hydroxybutanoyl-[acyl-carrier protein] + NADP+ <=> Acetoacetyl-[acp] + NADPH + H+ (R04533, EC 2.3.1.-). Catalysed by fatty acid synthase, bacteria type: fas.
Step 3: (3R)-3-Hydroxybutanoyl-[acyl-carrier protein] => But-2-enoyl-[acyl-carrier protein]. (3R)-3-Hydroxybutanoyl-[acyl-carrier protein] <=> But-2-enoyl-[acyl-carrier protein] + H2O (R04428, EC 2.3.1.-). Catalysed by fatty acid synthase, bacteria type: fas.
Step 4: But-2-enoyl-[acyl-carrier protein] => Butyryl-[acp]. Butyryl-[acp] + NAD+ <=> But-2-enoyl-[acyl-carrier protein] + NADH + H+ (R04429, EC 2.3.1.-). Catalysed by fatty acid synthase, bacteria type: fas.
Step 5: Butyryl-[acp] + Malonyl-[acyl-carrier protein] => 3-Oxohexanoyl-[acp]. Butyryl-[acp] + Malonyl-[acyl-carrier protein] <=> 3-Oxohexanoyl-[acp] + CO2 + Acyl-carrier protein (R04952, EC 2.3.1.-). Catalysed by fatty acid synthase, bacteria type: fas.
Step 6: 3-Oxohexanoyl-[acp] => (3R)-3-Hydroxyhexanoyl-[acyl-carrier protein]. (3R)-3-Hydroxyhexanoyl-[acyl-carrier protein] + NADP+ <=> 3-Oxohexanoyl-[acp] + NADPH + H+ (R04953, EC 2.3.1.-). Catalysed by fatty acid synthase, bacteria type: fas.
Step 7: (3R)-3-Hydroxyhexanoyl-[acyl-carrier protein] => trans-Hex-2-enoyl-[acp]. (3R)-3-Hydroxyhexanoyl-[acyl-carrier protein] <=> trans-Hex-2-enoyl-[acp] + H2O (R04954, EC 2.3.1.-). Catalysed by fatty acid synthase, bacteria type: fas.
Step 8: trans-Hex-2-enoyl-[acp] => Hexanoyl-[acp]. Hexanoyl-[acp] + NAD+ <=> trans-Hex-2-enoyl-[acp] + NADH + H+ (R04955, EC 2.3.1.-). Catalysed by fatty acid synthase, bacteria type: fas.
Step 9: Hexanoyl-[acp] + Malonyl-[acyl-carrier protein] => 3-Oxooctanoyl-[acp]. Hexanoyl-[acp] + Malonyl-[acyl-carrier protein] <=> 3-Oxooctanoyl-[acp] + CO2 + Acyl-carrier protein (R04957, EC 2.3.1.-). Catalysed by fatty acid synthase, bacteria type: fas.
Step 10: 3-Oxooctanoyl-[acp] => (3R)-3-Hydroxyoctanoyl-[acyl-carrier protein]. (3R)-3-Hydroxyoctanoyl-[acyl-carrier protein] + NADP+ <=> 3-Oxooctanoyl-[acp] + NADPH + H+ (R04536, EC 2.3.1.-). Catalysed by fatty acid synthase, bacteria type: fas.
Step 11: (3R)-3-Hydroxyoctanoyl-[acyl-carrier protein] => trans-Oct-2-enoyl-[acp]. (3R)-3-Hydroxyoctanoyl-[acyl-carrier protein] <=> trans-Oct-2-enoyl-[acp] + H2O (R04537, EC 2.3.1.-). Catalysed by fatty acid synthase, bacteria type: fas.
Step 12: trans-Oct-2-enoyl-[acp] => Octanoyl-[acp]. Octanoyl-[acp] + NAD+ <=> trans-Oct-2-enoyl-[acp] + NADH + H+ (R04958, EC 2.3.1.-). Catalysed by fatty acid synthase, bacteria type: fas.
Step 13: Octanoyl-[acp] + Malonyl-[acyl-carrier protein] => 3-Oxodecanoyl-[acp]. Octanoyl-[acp] + Malonyl-[acyl-carrier protein] <=> 3-Oxodecanoyl-[acp] + CO2 + Acyl-carrier protein (R04960, EC 2.3.1.-). Catalysed by fatty acid synthase, bacteria type: fas.
Step 14: 3-Oxodecanoyl-[acp] => (3R)-3-Hydroxydecanoyl-[acyl-carrier protein]. (3R)-3-Hydroxydecanoyl-[acyl-carrier protein] + NADP+ <=> 3-Oxodecanoyl-[acp] + NADPH (R04534, EC 2.3.1.-). Catalysed by fatty acid synthase, bacteria type: fas.
Step 15: (3R)-3-Hydroxydecanoyl-[acyl-carrier protein] => trans-Dec-2-enoyl-[acp]. (3R)-3-Hydroxydecanoyl-[acyl-carrier protein] <=> trans-Dec-2-enoyl-[acp] + H2O (R04535, EC 2.3.1.-). Catalysed by fatty acid synthase, bacteria type: fas.
Step 16: trans-Dec-2-enoyl-[acp] => Decanoyl-[acp]. Decanoyl-[acp] + NAD+ <=> trans-Dec-2-enoyl-[acp] + NADH + H+ (R04961, EC 2.3.1.-). Catalysed by fatty acid synthase, bacteria type: fas.
Step 17: Decanoyl-[acp] + Malonyl-[acyl-carrier protein] => 3-Oxododecanoyl-[acp]. Decanoyl-[acp] + Malonyl-[acyl-carrier protein] <=> 3-Oxododecanoyl-[acp] + CO2 + Acyl-carrier protein (R04963, EC 2.3.1.-). Catalysed by fatty acid synthase, bacteria type: fas.
Step 18: 3-Oxododecanoyl-[acp] => (3R)-3-Hydroxydodecanoyl-[acyl-carrier protein]. (3R)-3-Hydroxydodecanoyl-[acyl-carrier protein] + NADP+ <=> 3-Oxododecanoyl-[acp] + NADPH + H+ (R04964, EC 2.3.1.-). Catalysed by fatty acid synthase, bacteria type: fas.
Step 19: (3R)-3-Hydroxydodecanoyl-[acyl-carrier protein] => trans-Dodec-2-enoyl-[acp]. (3R)-3-Hydroxydodecanoyl-[acyl-carrier protein] <=> trans-Dodec-2-enoyl-[acp] + H2O (R04965, EC 2.3.1.-). Catalysed by fatty acid synthase, bacteria type: fas.
Step 20: trans-Dodec-2-enoyl-[acp] => Dodecanoyl-[acyl-carrier protein]. Dodecanoyl-[acyl-carrier protein] + NAD+ <=> trans-Dodec-2-enoyl-[acp] + NADH + H+ (R04724, EC 2.3.1.-). Catalysed by fatty acid synthase, bacteria type: fas.
Step 21: Dodecanoyl-[acyl-carrier protein] + Malonyl-[acyl-carrier protein] => 3-Oxotetradecanoyl-[acp]. Dodecanoyl-[acyl-carrier protein] + Malonyl-[acyl-carrier protein] <=> 3-Oxotetradecanoyl-[acp] + CO2 + Acyl-carrier protein (R04726, EC 2.3.1.-). Catalysed by fatty acid synthase, bacteria type: fas.
Step 22: 3-Oxotetradecanoyl-[acp] => (3R)-3-Hydroxytetradecanoyl-[acyl-carrier protein]. (3R)-3-Hydroxytetradecanoyl-[acyl-carrier protein] + NADP+ <=> 3-Oxotetradecanoyl-[acp] + NADPH + H+ (R04566, EC 2.3.1.-). Catalysed by fatty acid synthase, bacteria type: fas.
Step 23: (3R)-3-Hydroxytetradecanoyl-[acyl-carrier protein] => trans-Tetradec-2-enoyl-[acp]. (3R)-3-Hydroxytetradecanoyl-[acyl-carrier protein] <=> trans-Tetradec-2-enoyl-[acp] + H2O (R04568, EC 2.3.1.-). Catalysed by fatty acid synthase, bacteria type: fas.
Step 24: trans-Tetradec-2-enoyl-[acp] => Tetradecanoyl-[acp]. Tetradecanoyl-[acp] + NAD+ <=> trans-Tetradec-2-enoyl-[acp] + NADH + H+ (R04966, EC 2.3.1.-). Catalysed by fatty acid synthase, bacteria type: fas.
Step 25: Tetradecanoyl-[acp] + Malonyl-[acyl-carrier protein] => 3-Oxohexadecanoyl-[acp]. Tetradecanoyl-[acp] + Malonyl-[acyl-carrier protein] <=> 3-Oxohexadecanoyl-[acp] + CO2 + Acyl-carrier protein (R04968, EC 2.3.1.-). Catalysed by fatty acid synthase, bacteria type: fas.
Step 26: 3-Oxohexadecanoyl-[acp] => (3R)-3-Hydroxypalmitoyl-[acyl-carrier protein]. (3R)-3-Hydroxypalmitoyl-[acyl-carrier protein] + NADP+ <=> 3-Oxohexadecanoyl-[acp] + NADPH + H+ (R04543, EC 2.3.1.-). Catalysed by fatty acid synthase, bacteria type: fas.
Step 27: (3R)-3-Hydroxypalmitoyl-[acyl-carrier protein] => trans-Hexadec-2-enoyl-[acp]. (3R)-3-Hydroxypalmitoyl-[acyl-carrier protein] <=> trans-Hexadec-2-enoyl-[acp] + H2O (R04544, EC 2.3.1.-). Catalysed by fatty acid synthase, bacteria type: fas.
Step 28: trans-Hexadec-2-enoyl-[acp] => Hexadecanoyl-[acp]. Hexadecanoyl-[acp] + NAD+ <=> trans-Hexadec-2-enoyl-[acp] + NADH + H+ (R04969, EC 2.3.1.-). Catalysed by fatty acid synthase, bacteria type: fas.

## Fatty acid biosynthesis, initiation (module M00082, partly present)
Step 1: Acetyl-CoA => Malonyl-CoA. ATP + Acetyl-CoA + HCO3- <=> ADP + Orthophosphate + Malonyl-CoA (R00742, EC 6.4.1.2). Catalysed by acetyl-CoA/propionyl-CoA/long-chain acyl-CoA carboxylase, biotin carboxylase, biotin carboxyl carrier protein: jadJ (KIMH_13940).
Step 2: Malonyl-CoA => Malonyl-[acyl-carrier protein]. Malonyl-CoA + Acyl-carrier protein <=> CoA + Malonyl-[acyl-carrier protein] (R01626, EC 2.3.1.-). Catalysed by fatty acid synthase, bacteria type: fas.
Step 3: From the substrate of step 1: Acetyl-CoA => Acetyl-[acyl-carrier protein]. Acetyl-CoA + Acyl-carrier protein <=> CoA + Acetyl-[acyl-carrier protein] (R01624, EC 2.3.1.-). Catalysed by fatty acid synthase, bacteria type: fas.
Step 4: Acetyl-[acyl-carrier protein] + Malonyl-[acyl-carrier protein] => Acetoacetyl-[acp]. Reaction R04355 (fas), as in step 1 of module M00083.

## Further reactions
* Hexadecanoic acid => Palmitoyl-CoA. ATP + Hexadecanoic acid + CoA <=> AMP + Palmitoyl-CoA + Diphosphate (R01280, EC 6.2.1.3). Catalysed by long-chain-fatty-acid---CoA ligase: fadD2 (KIMH_07160), fadD3 (KIMH_07360).
* Hexadecanoyl-[acp] => 3-Oxostearoyl-[acp]. Hexadecanoyl-[acp] + Malonyl-[acyl-carrier protein] <=> 3-Oxostearoyl-[acp] + Acyl-carrier protein + CO2 (R07762, EC 2.3.1.-). Catalysed by fatty acid synthase, bacteria type: fas.
* 3-Oxostearoyl-[acp] => (3R)-3-Hydroxyoctadecanoyl-[acyl-carrier protein]. 3-Oxostearoyl-[acp] + NADPH + H+ <=> (3R)-3-Hydroxyoctadecanoyl-[acyl-carrier protein] + NADP+ (R07763, EC 2.3.1.-). Catalysed by fatty acid synthase, bacteria type: fas.
* (3R)-3-Hydroxyoctadecanoyl-[acyl-carrier protein] => (2E)-Octadecenoyl-[acp]. (3R)-3-Hydroxyoctadecanoyl-[acyl-carrier protein] <=> (2E)-Octadecenoyl-[acp] + H2O (R07764, EC 2.3.1.-). Catalysed by fatty acid synthase, bacteria type: fas.
* (2E)-Octadecenoyl-[acp] => Octadecanoyl-[acyl-carrier protein]. (2E)-Octadecenoyl-[acp] + NADH + H+ <=> Octadecanoyl-[acyl-carrier protein] + NAD+ (R07765, EC 2.3.1.-). Catalysed by fatty acid synthase, bacteria type: fas.
* Hexadecanoyl-[acp] => Palmitoyl-CoA. Hexadecanoyl-[acp] + CoA <=> Palmitoyl-CoA + Acyl-carrier protein (R10700, EC 2.3.1.-). Catalysed by fatty acid synthase, bacteria type: fas.

## Modules complete in this genome
* beta-Oxidation, acyl-CoA synthesis (M00086)
* Fatty acid biosynthesis, elongation (M00083)
